Pathway: Biosynthesis of cofactors - Streptomyces griseofuscus (part 2 of 2)
KEGG pathway sgf01240
Organism: Streptomyces griseofuscus (Prokaryotes > Bacteria > Actinomycetota > Streptomyces)
Genes are placed on KEGG's reference pathway by orthology. The organism may not use every step.

## Riboflavin biosynthesis, plants and bacteria, GTP => riboflavin/FMN/FAD (module M00125, partly present)
3) 5-Amino-6-(5'-phosphoribosylamino)uracil => 5-Amino-6-(5'-phospho-D-ribitylamino)uracil. Reaction R03458. No gene is listed for this step.
4) 5-Amino-6-(5'-phospho-D-ribitylamino)uracil => 5-Amino-6-(1-D-ribitylamino)uracil. Reaction R07280. No gene is listed for this step.
5) New starting compound: D-Ribulose 5-phosphate => L-3,4-Dihydroxybutan-2-one 4-phosphate. D-Ribulose 5-phosphate <=> L-3,4-Dihydroxybutan-2-one 4-phosphate + Formate (R07281, EC 4.1.99.12). Catalysed by 3,4-dihydroxy 2-butanone 4-phosphate synthase / GTP cyclohydrolase II: HEP81_06347.
6) 5-Amino-6-(1-D-ribitylamino)uracil + L-3,4-Dihydroxybutan-2-one 4-phosphate => 6,7-Dimethyl-8-(D-ribityl)lumazine. 5-Amino-6-(1-D-ribitylamino)uracil + L-3,4-Dihydroxybutan-2-one 4-phosphate <=> 6,7-Dimethyl-8-(D-ribityl)lumazine + 2 H2O + Orthophosphate (R04457, EC 2.5.1.78). Catalysed by 6,7-dimethyl-8-ribityllumazine synthase: HEP81_06348.
7) 6,7-Dimethyl-8-(D-ribityl)lumazine => Riboflavin. 2 6,7-Dimethyl-8-(D-ribityl)lumazine <=> Riboflavin + 5-Amino-6-(1-D-ribitylamino)uracil (R00066, EC 2.5.1.9). Catalysed by riboflavin synthase: HEP81_06345.
8) Riboflavin => FMN. ATP + Riboflavin <=> ADP + FMN (R00549, EC 2.7.1.26). Catalysed by riboflavin kinase / FMN adenylyltransferase: HEP81_02346.
9) FMN => FAD. ATP + FMN <=> Diphosphate + FAD (R00161, EC 2.7.7.2). Catalysed by riboflavin kinase / FMN adenylyltransferase: HEP81_02346.

## De novo pyrimidine biosynthesis, glutamine (+ PRPP) => UMP (module M00051, partly present)
1) L-Glutamine => Carbamoyl phosphate. 2 ATP + L-Glutamine + HCO3- + H2O <=> 2 ADP + Orthophosphate + L-Glutamate + Carbamoyl phosphate (R00575, EC 6.3.5.5). Catalysed by carbamoyl-phosphate synthase large subunit: HEP81_06302; carbamoyl-phosphate synthase small subunit: HEP81_06301.
2) Carbamoyl phosphate => N-Carbamoyl-L-aspartate. Carbamoyl phosphate + L-Aspartate <=> Orthophosphate + N-Carbamoyl-L-aspartate (R01397, EC 2.1.3.2). Catalysed by aspartate carbamoyltransferase catalytic subunit: HEP81_06298.
3) N-Carbamoyl-L-aspartate => (S)-Dihydroorotate. (S)-Dihydroorotate + H2O <=> N-Carbamoyl-L-aspartate (R01993, EC 3.5.2.3). Catalysed by dihydroorotase: HEP81_06299.
4) (S)-Dihydroorotate => Orotate. (S)-Dihydroorotate + Quinone <=> Orotate + Hydroquinone (R01868, EC 1.3.5.2). Catalysed by dihydroorotate dehydrogenase: HEP81_06303.
5) Orotate + 5-Phospho-alpha-D-ribose 1-diphosphate => Orotidine 5'-phosphate. Orotidine 5'-phosphate + Diphosphate <=> Orotate + 5-Phospho-alpha-D-ribose 1-diphosphate (R01870, EC 2.4.2.10). Catalysed by orotate phosphoribosyltransferase: HEP81_03689.
6) Orotidine 5'-phosphate => UMP. Orotidine 5'-phosphate <=> UMP + CO2 (R00965, EC 4.1.1.23). Catalysed by orotidine-5'-phosphate decarboxylase: pyrF (HEP81_06304).

## Thiamine biosynthesis, prokaryotes, AIR (+ DXP/glycine) => TMP/TPP (module M00895, partly present)
1) Sulfur-carrier protein => Adenylyl-[sulfur-carrier protein]. Reaction R07459. No gene is listed for this step.
2) Adenylyl-[sulfur-carrier protein] => Thiocarboxy-[sulfur-carrier protein]. Reaction R07461. No gene is listed for this step.
3) New starting compound: Glycine => Iminoglycine. Glycine + Oxygen <=> Iminoglycine + Hydrogen peroxide (R07463, EC 1.4.3.19). Catalysed by glycine oxidase: thiO (HEP81_05658).
4) 1-Deoxy-D-xylulose 5-phosphate + Iminoglycine + Thiocarboxy-[sulfur-carrier protein] => 2-[(2R,5Z)-2-Carboxy-4-methylthiazol-5(2H)-ylidene]ethyl phosphate. 1-Deoxy-D-xylulose 5-phosphate + Iminoglycine + Thiocarboxy-[sulfur-carrier protein] <=> 2-[(2R,5Z)-2-Carboxy-4-methylthiazol-5(2H)-ylidene]ethyl phosphate + Sulfur-carrier protein + 2 H2O (R10247, EC 2.8.1.10). Catalysed by thiazole synthase: thiG (HEP81_05656).
5) 2-[(2R,5Z)-2-Carboxy-4-methylthiazol-5(2H)-ylidene]ethyl phosphate => 2-(2-Carboxy-4-methylthiazol-5-yl)ethyl phosphate. Reaction R09977. No gene is listed for this step.
6) New starting compound: Aminoimidazole ribotide => 4-Amino-2-methyl-5-(phosphooxymethyl)pyrimidine. Aminoimidazole ribotide + S-Adenosyl-L-methionine <=> 4-Amino-2-methyl-5-(phosphooxymethyl)pyrimidine + 5'-Deoxyadenosine + L-Methionine + Formate + CO (R03472, EC 4.1.99.17). Catalysed by phosphomethylpyrimidine synthase: thiC (HEP81_03940).
7) 4-Amino-2-methyl-5-(phosphooxymethyl)pyrimidine => 4-Amino-5-hydroxymethyl-2-methylpyrimidine diphosphate. ATP + 4-Amino-2-methyl-5-(phosphooxymethyl)pyrimidine <=> ADP + 4-Amino-5-hydroxymethyl-2-methylpyrimidine diphosphate (R04509, EC 2.7.4.7). Catalysed by hydroxymethylpyrimidine/phosphomethylpyrimidine kinase: thiD (HEP81_02469).
8) 4-Amino-5-hydroxymethyl-2-methylpyrimidine diphosphate + 2-(2-Carboxy-4-methylthiazol-5-yl)ethyl phosphate => Thiamin monophosphate. 4-Amino-5-hydroxymethyl-2-methylpyrimidine diphosphate + 2-(2-Carboxy-4-methylthiazol-5-yl)ethyl phosphate <=> Thiamin monophosphate + Diphosphate + CO2 (R10712, EC 2.5.1.3). Catalysed by thiamine-phosphate pyrophosphorylase: HEP81_05662.
9) Thiamin monophosphate => Thiamin diphosphate. ATP + Thiamin monophosphate <=> ADP + Thiamin diphosphate (R00617, EC 2.7.4.16). Catalysed by thiamine-monophosphate kinase: HEP81_02470.

## NAD biosynthesis, tryptophan => quinolinate => NAD (module M00912, partly present)
1) L-Tryptophan => L-Formylkynurenine. L-Tryptophan + Oxygen <=> L-Formylkynurenine (R00678, EC 1.13.11.11). Catalysed by tryptophan 2,3-dioxygenase: TDO2 (HEP81_00328), HEP81_03685.
2) L-Formylkynurenine => L-Kynurenine. Reaction R01959. No gene is listed for this step.
3) L-Kynurenine => 3-Hydroxy-L-kynurenine. Reaction R01960. No gene is listed for this step.
4) 3-Hydroxy-L-kynurenine => 3-Hydroxyanthranilate. 3-Hydroxy-L-kynurenine + H2O <=> 3-Hydroxyanthranilate + L-Alanine (R02668, EC 3.7.1.3). Catalysed by kynureninase: kynU (HEP81_03684).
5) 3-Hydroxyanthranilate => 2-Amino-3-carboxymuconate semialdehyde. Reaction R02665. No gene is listed for this step.
6) 2-Amino-3-carboxymuconate semialdehyde => Quinolinate. Quinolinate + H2O <=> 2-Amino-3-carboxymuconate semialdehyde (R04293). Non-enzymatic.
7) Quinolinate => Nicotinate D-ribonucleotide. Reaction R03348 (HEP81_03522), as in step 3 of module M00115.
8) Nicotinate D-ribonucleotide => Deamino-NAD+. Reaction R03005 (HEP81_05202), as in step 4 of module M00115.
9) Deamino-NAD+ => NAD+. Reaction R00257 (HEP81_03653), as in step 5 of module M00115.

## F420 biosynthesis, archaea (module M00378, partly present)
1) 5-Amino-6-(1-D-ribitylamino)uracil => 5-Amino-5-(4-hydroxybenzyl)-6-(D-ribitylimino)-5,6-dihydrouracil. Reaction R12161. No gene is listed for this step.
2) 5-Amino-5-(4-hydroxybenzyl)-6-(D-ribitylimino)-5,6-dihydrouracil => 7,8-Didemethyl-8-hydroxy-5-deazariboflavin. Reaction R12162. No gene is listed for this step.
3) New starting compound: (2S)-2-Phospholactate => (2S)-Lactyl-2-diphospho-5'-guanosine. (2S)-2-Phospholactate + GTP <=> (2S)-Lactyl-2-diphospho-5'-guanosine + Diphosphate (R09397, EC 2.7.7.68). Catalysed by 2-phospho-L-lactate/phosphoenolpyruvate guanylyltransferase: cofC (HEP81_02476).
4) (2S)-Lactyl-2-diphospho-5'-guanosine + 7,8-Didemethyl-8-hydroxy-5-deazariboflavin => Coenzyme F420-0. 7,8-Didemethyl-8-hydroxy-5-deazariboflavin + (2S)-Lactyl-2-diphospho-5'-guanosine <=> Coenzyme F420-0 + GMP (R09398, EC 2.7.8.28). Catalysed by LPPG:FO 2-phospho-L-lactate transferase: HEP81_04780.
5) Coenzyme F420-0 => Coenzyme F420-1. Coenzyme F420-0 + GTP + L-Glutamate <=> Coenzyme F420-1 + GDP + Orthophosphate (R09399, EC 6.3.2.31). Catalysed by coenzyme F420-0:L-glutamate ligase / coenzyme F420-1:gamma-L-glutamate ligase: HEP81_01492.
6) Coenzyme F420-1 => Coenzyme F420. Coenzyme F420-1 + GTP + L-Glutamate <=> Coenzyme F420 + GDP + Orthophosphate (R09400, EC 6.3.2.34). Catalysed by coenzyme F420-0:L-glutamate ligase / coenzyme F420-1:gamma-L-glutamate ligase: HEP81_01492.

## Molybdenum cofactor biosynthesis, GTP => molybdenum cofactor (module M00880, partly present)
1) GTP => (8S)-3',8-Cyclo-7,8-dihydroguanosine 5'-triphosphate. GTP + S-Adenosyl-L-methionine + Reduced acceptor <=> (8S)-3',8-Cyclo-7,8-dihydroguanosine 5'-triphosphate + 5'-Deoxyadenosine + L-Methionine + Acceptor (R09394, EC 4.1.99.22). Catalysed by GTP 3',8-cyclase: moaA_1 (HEP81_05948).
2) (8S)-3',8-Cyclo-7,8-dihydroguanosine 5'-triphosphate => Precursor Z. (8S)-3',8-Cyclo-7,8-dihydroguanosine 5'-triphosphate + H2O <=> Precursor Z + Diphosphate (R11372, EC 4.6.1.17). Catalysed by cyclic pyranopterin monophosphate synthase: moaC (HEP81_04465).
3) Precursor Z => Molybdopterin. Precursor Z + 2 Thiocarboxy-[sulfur-carrier protein] <=> Molybdopterin + 2 Sulfur-carrier protein (R09395, EC 2.8.1.12). Catalysed by molybdopterin synthase catalytic subunit: HEP81_02820.
4) Molybdopterin => Adenylated molybdopterin. Reaction R09726. No gene is listed for this step.
5) Adenylated molybdopterin => Molybdoenzyme molybdenum cofactor. Adenylated molybdopterin + Molybdate <=> Molybdoenzyme molybdenum cofactor + AMP + H2O (R09735, EC 2.10.1.1). Catalysed by molybdopterin molybdotransferase: HEP81_03821, HEP81_04464.

## C1-unit interconversion, prokaryotes (module M00140, partly present)
1) Tetrahydrofolate => 5,10-Methylenetetrahydrofolate. 5,10-Methylenetetrahydrofolate + Glycine + H2O <=> Tetrahydrofolate + L-Serine (R00945, EC 2.1.2.1). Catalysed by glycine hydroxymethyltransferase: HEP81_02579, HEP81_02683, HEP81_03121.
2) 5,10-Methylenetetrahydrofolate <=> 5,10-Methenyltetrahydrofolate. 5,10-Methylenetetrahydrofolate + NADP+ <=> 5,10-Methenyltetrahydrofolate + NADPH (R01220, EC 1.5.1.5). Catalysed by methylenetetrahydrofolate dehydrogenase (NADP+) / methenyltetrahydrofolate cyclohydrolase: HEP81_00651, HEP81_03139.
3) 5,10-Methenyltetrahydrofolate <=> 10-Formyltetrahydrofolate. 5,10-Methenyltetrahydrofolate + H2O <=> 10-Formyltetrahydrofolate + H+ (R01655, EC 3.5.4.9). Catalysed by methylenetetrahydrofolate dehydrogenase (NADP+) / methenyltetrahydrofolate cyclohydrolase: HEP81_00651, HEP81_03139.
4) 10-Formyltetrahydrofolate => Tetrahydrofolate. Reaction R00943. No gene is listed for this step.

## Further reactions
Malonyl-[acp] methyl ester => 3-Ketoglutaryl-[acp] methyl ester. Malonyl-[acp] methyl ester + Malonyl-[acyl-carrier protein] <=> 3-Ketoglutaryl-[acp] methyl ester + CO2 + Acyl-carrier protein (R10115, EC 2.3.1.179). Catalysed by 3-oxoacyl-[acyl-carrier-protein] synthase II: HEP81_00970, fabF_1 (HEP81_01090), fabF_2 (HEP81_05357).
3-Ketoglutaryl-[acp] methyl ester => 3-Hydroxyglutaryl-[acp] methyl ester. 3-Ketoglutaryl-[acp] methyl ester + NADPH + H+ <=> 3-Hydroxyglutaryl-[acp] methyl ester + NADP+ (R10116, EC 1.1.1.100). Catalysed by 3-oxoacyl-[acyl-carrier protein] reductase: HEP81_00270, HEP81_00541, HEP81_02057, HEP81_04026, HEP81_05753, HEP81_05938, fabG (HEP81_05957), HEP81_06451, HEP81_07955.
Glutaryl-[acp] methyl ester => 3-Ketopimeloyl-[acp] methyl ester. Glutaryl-[acp] methyl ester + Malonyl-[acyl-carrier protein] <=> 3-Ketopimeloyl-[acp] methyl ester + CO2 + Acyl-carrier protein (R10119, EC 2.3.1.179). Catalysed by 3-oxoacyl-[acyl-carrier-protein] synthase II: HEP81_00970, fabF_1, fabF_2.
3-Ketopimeloyl-[acp] methyl ester => 3-Hydroxypimeloyl-[acp] methyl ester. 3-Ketopimeloyl-[acp] methyl ester + NADPH + H+ <=> 3-Hydroxypimeloyl-[acp] methyl ester + NADP+ (R10120, EC 1.1.1.100). Catalysed by 3-oxoacyl-[acyl-carrier protein] reductase: HEP81_00270, HEP81_00541, HEP81_02057, HEP81_04026, HEP81_05753, HEP81_05938, fabG, HEP81_06451, HEP81_07955.
1,4-Dihydroxy-2-naphthoate + all-trans-Polyprenyl diphosphate => Demethylmenaquinol. all-trans-Polyprenyl diphosphate + 1,4-Dihydroxy-2-naphthoate <=> Demethylmenaquinol + Diphosphate + CO2 (R10757, EC 2.5.1.74). Catalysed by 1,4-dihydroxy-2-naphthoate polyprenyltransferase: menA_1 (HEP81_00465), menA_2 (HEP81_00808).
Demethylmenaquinol => Menaquinol. Demethylmenaquinol + S-Adenosyl-L-methionine <=> Menaquinol + S-Adenosyl-L-homocysteine (R09736, EC 2.1.1.163). Catalysed by demethylmenaquinone methyltransferase / 2-methoxy-6-polyprenyl-1,4-benzoquinol methylase: HEP81_03365.
4-Hydroxybenzoate + all-trans-Polyprenyl diphosphate => 4-Hydroxy-3-polyprenylbenzoate. all-trans-Polyprenyl diphosphate + 4-Hydroxybenzoate <=> 4-Hydroxy-3-polyprenylbenzoate + Diphosphate (R05000, EC 2.5.1.39). Catalysed by 4-hydroxybenzoate polyprenyltransferase: HEP81_03394.
4-Hydroxy-3-polyprenylbenzoate => 2-Polyprenylphenol. 2-Polyprenylphenol + CO2 <=> 4-Hydroxy-3-polyprenylbenzoate (R04985, EC 4.1.1.98). Catalysed by 4-hydroxy-3-polyprenylbenzoate decarboxylase: HEP81_03395; flavin prenyltransferase: HEP81_00242, HEP81_03393.
2-Methoxy-6-all-trans-polyprenyl-1,4-benzoquinol => 5-Methoxy-2-methyl-3-(all-trans-polyprenyl)benzene-1,4-diol. S-Adenosyl-L-methionine + 2-Methoxy-6-all-trans-polyprenyl-1,4-benzoquinol <=> S-Adenosyl-L-homocysteine + 5-Methoxy-2-methyl-3-(all-trans-polyprenyl)benzene-1,4-diol (R09737, EC 2.1.1.201). Catalysed by demethylmenaquinone methyltransferase / 2-methoxy-6-polyprenyl-1,4-benzoquinol methylase: HEP81_03365.
D-Fructose 6-phosphate => D-Mannose 6-phosphate. D-Mannose 6-phosphate <=> D-Fructose 6-phosphate (R00772, EC 5.3.1.8). Catalysed by mannose-6-phosphate isomerase: manA (HEP81_04792).
D-Mannose 1-phosphate => GDP-mannose. GTP + D-Mannose 1-phosphate <=> Diphosphate + GDP-mannose (R00885, EC 2.7.7.13). Catalysed by mannose-1-phosphate guanylyltransferase: HEP81_04777.
7,8-Dihydroneopterin => 6-(Hydroxymethyl)-7,8-dihydropterin. 7,8-Dihydroneopterin <=> Glycolaldehyde + 6-(Hydroxymethyl)-7,8-dihydropterin (R03504, EC 4.1.2.25). Catalysed by 7,8-dihydroneopterin aldolase/epimerase/oxygenase: folB (HEP81_03537).
6-(Hydroxymethyl)-7,8-dihydropterin => Dihydropteroate. 6-(Hydroxymethyl)-7,8-dihydropterin + 4-Aminobenzoate <=> Dihydropteroate + H2O (R03066, EC 2.5.1.15). Catalysed by dihydropteroate synthase: folP_1 (HEP81_02886), folP_2 (HEP81_03535).
6-Hydroxymethyl-7,8-dihydropterin diphosphate => Dihydropteroate. 6-Hydroxymethyl-7,8-dihydropterin diphosphate + 4-Aminobenzoate <=> Diphosphate + Dihydropteroate (R03067, EC 2.5.1.15). Catalysed by dihydropteroate synthase: folP_1, folP_2.
Dihydropteroate => Dihydrofolate. ATP + Dihydropteroate + L-Glutamate <=> ADP + Orthophosphate + Dihydrofolate (R02237, EC 6.3.2.12, 6.3.2.17). Catalysed by dihydrofolate synthase / folylpolyglutamate synthase: HEP81_05171.
D-Glucose 1-phosphate => UDP-glucose. UTP + D-Glucose 1-phosphate <=> Diphosphate + UDP-glucose (R00289, EC 2.7.7.9). Catalysed by UTP--glucose-1-phosphate uridylyltransferase: HEP81_04463, HEP81_05192.
UDP-glucose => UDP-glucuronate. UDP-glucose + H2O + 2 NAD+ <=> UDP-glucuronate + 2 NADH + 2 H+ (R00286, EC 1.1.1.22). Catalysed by UDPglucose 6-dehydrogenase: HEP81_04765.
2-Oxo-3-hydroxy-4-phosphobutanoate <=> O-Phospho-4-hydroxy-L-threonine. O-Phospho-4-hydroxy-L-threonine + 2-Oxoglutarate <=> 2-Oxo-3-hydroxy-4-phosphobutanoate + L-Glutamate (R05085, EC 2.6.1.52). Catalysed by phosphoserine aminotransferase: serC (HEP81_04298).
Pyridoxine phosphate => Pyridoxal phosphate. Pyridoxine phosphate + Oxygen <=> Hydrogen peroxide + Pyridoxal phosphate (R00278, EC 1.4.3.5). Catalysed by pyridoxamine 5'-phosphate oxidase: pdxH_1 (HEP81_04314), pdxH_2 (HEP81_04357).
D-Glyceraldehyde 3-phosphate => (5-Formylfuran-3-yl)methyl phosphate. (5-Formylfuran-3-yl)methyl phosphate + Orthophosphate + 2 H2O <=> 2 D-Glyceraldehyde 3-phosphate (R10935, EC 4.2.3.153). Catalysed by (5-formylfuran-3-yl)methyl phosphate synthase: HEP81_07463.
(2R)-O-Phospho-3-sulfolactate => (2R)-3-Sulfolactate. (2R)-O-Phospho-3-sulfolactate + H2O <=> (2R)-3-Sulfolactate + Orthophosphate (R05789, EC 3.1.3.71). Catalysed by 2-phosphosulfolactate phosphatase: HEP81_00597.
3-Aminopropanal => beta-Alanine. 3-Aminopropanal + NAD+ + H2O <=> beta-Alanine + NADH + H+ (R00904, EC 1.2.1.3). Catalysed by aldehyde dehydrogenase (NAD+): HEP81_03058, HEP81_03553, HEP81_05430, HEP81_06066.
8-Amino-7-(carboxyamino)nonanoate => Dethiobiotin. 8-Amino-7-(carboxyamino)nonanoate + ATP <=> Dethiobiotin + ADP + Orthophosphate (R12934, EC 6.3.3.3). Catalysed by dethiobiotin synthetase: bioD.
L-Glutamate => gamma-L-Glutamyl-L-cysteine. ATP + L-Glutamate + L-Cysteine <=> ADP + Orthophosphate + gamma-L-Glutamyl-L-cysteine (R00894, EC 6.3.2.2). Catalysed by glutamate---cysteine ligase: egtA (HEP81_00864).
D-Ribose 5-phosphate + D-Glyceraldehyde 3-phosphate + L-Glutamine => Pyridoxal phosphate. D-Ribose 5-phosphate + D-Glyceraldehyde 3-phosphate + L-Glutamine <=> Pyridoxal phosphate + L-Glutamate + 3 H2O + Orthophosphate (R10089, EC 4.3.3.6). Catalysed by pyridoxal 5'-phosphate synthase pdxS subunit: pdxS (HEP81_06264); pyridoxal 5'-phosphate synthase pdxT subunit: pdxT (HEP81_06265).
7,8-Dihydroneopterin 3'-triphosphate => 7,8-Dihydroneopterin. 7,8-Dihydroneopterin 3'-triphosphate + 3 H2O <=> 7,8-Dihydroneopterin + 3 Orthophosphate (R04620, EC 3.1.3.1). Catalysed by alkaline phosphatase D: HEP81_05702, HEP81_06504.
Chorismate => 4-Amino-4-deoxychorismate. Chorismate + L-Glutamine <=> 4-Amino-4-deoxychorismate + L-Glutamate (R01716, EC 2.6.1.85). Catalysed by para-aminobenzoate synthetase component II: HEP81_03861; para-aminobenzoate synthetase component I: HEP81_06240; para-aminobenzoate synthetase: HEP81_06686.
Phylloquinone => Phylloquinol. Phylloquinone + NADH + H+ <=> Phylloquinol + NAD+ (R03816, EC 1.6.5.2). Catalysed by NAD(P)H dehydrogenase (quinone): HEP81_01828; NAD(P)H dehydrogenase (quinone): HEP81_02453; NAD(P)H dehydrogenase (quinone): HEP81_00100, HEP81_03330, HEP81_07802.
Heme => Heme O. Heme + H2O + trans,trans-Farnesyl diphosphate <=> Heme O + Diphosphate (R07411, EC 2.5.1.141). Catalysed by heme o synthase: HEP81_05852.
Heme O => Heme A. Heme O + H2O + 2 Acceptor <=> Heme A + 2 Reduced acceptor (R07412, EC 1.17.99.9). Catalysed by heme a synthase: HEP81_05855.
GTP => 7,8-Dihydroneopterin 3'-triphosphate. GTP + H2O <=> 7,8-Dihydroneopterin 3'-triphosphate + Formate (R00424, EC 3.5.4.16). Catalysed by GTP cyclohydrolase IA: folE (HEP81_03540).
4-Methyl-5-(2-phosphooxyethyl)thiazole + 4-Amino-5-hydroxymethyl-2-methylpyrimidine diphosphate => Thiamin monophosphate. 4-Amino-5-hydroxymethyl-2-methylpyrimidine diphosphate + 4-Methyl-5-(2-phosphooxyethyl)thiazole <=> Diphosphate + Thiamin monophosphate (R03223, EC 2.5.1.3). Catalysed by thiamine-phosphate pyrophosphorylase: HEP81_05662.
Menaquinone => Menaquinol. Menaquinone + H+ + NADH <=> Menaquinol + NAD+ (R02964, EC 1.6.5.2). Catalysed by NAD(P)H dehydrogenase (quinone): HEP81_01828; NAD(P)H dehydrogenase (quinone): HEP81_02453; NAD(P)H dehydrogenase (quinone): HEP81_00100, HEP81_03330, HEP81_07802.
NAD+ => NADP+. ATP + NAD+ <=> ADP + NADP+ (R00104, EC 2.7.1.23). Catalysed by NAD+ kinase: HEP81_06897.
Tetrahydrofolate <=> THF-L-glutamate. ATP + Tetrahydrofolate + L-Glutamate <=> ADP + Orthophosphate + THF-L-glutamate (R00942, EC 6.3.2.17). Catalysed by dihydrofolate synthase / folylpolyglutamate synthase: HEP81_05171.
4-Amino-5-hydroxymethyl-2-methylpyrimidine => 4-Amino-2-methyl-5-(phosphooxymethyl)pyrimidine. ATP + 4-Amino-5-hydroxymethyl-2-methylpyrimidine <=> ADP + 4-Amino-2-methyl-5-(phosphooxymethyl)pyrimidine (R03471, EC 2.7.1.49). Catalysed by hydroxymethylpyrimidine/phosphomethylpyrimidine kinase: thiD.
Enzyme N6-(dihydrolipoyl)lysine <=> Enzyme N6-(lipoyl)lysine. Enzyme N6-(dihydrolipoyl)lysine + NAD+ <=> Enzyme N6-(lipoyl)lysine + NADH + H+ (R07618, EC 1.8.1.4). Catalysed by dihydrolipoyl dehydrogenase: pdhD (HEP81_01684), lpdA_1 (HEP81_01909), lpdA_2 (HEP81_05590).
L-Methionine => S-Adenosyl-L-methionine. Orthophosphate + Diphosphate + S-Adenosyl-L-methionine <=> ATP + L-Methionine + H2O (R00177, EC 2.5.1.6). Catalysed by S-adenosylmethionine synthetase: mat (HEP81_01495), HEP81_02714, HEP81_06309, HEP81_07928.
Nicotinamide => Nicotinate. Nicotinamide + H2O <=> Nicotinate + Ammonia (R01268, EC 3.5.1.19). Catalysed by nicotinamidase/pyrazinamidase: HEP81_04904.
Nicotinate => Nicotinate D-ribonucleotide. Nicotinate D-ribonucleotide + Diphosphate + ADP + Orthophosphate <=> Nicotinate + 5-Phospho-alpha-D-ribose 1-diphosphate + ATP + H2O + H+ (R01724, EC 6.3.4.21). Catalysed by nicotinate phosphoribosyltransferase: HEP81_04905.
Cob(I)alamin => Cobamide coenzyme. ATP + Cob(I)alamin <=> Triphosphate + Cobamide coenzyme (R01492, EC 2.5.1.17). Catalysed by cob(I)alamin adenosyltransferase: HEP81_02666; cob(I)alamin adenosyltransferase: HEP81_05917.
3-(4-Hydroxyphenyl)pyruvate => Homogentisate. 3-(4-Hydroxyphenyl)pyruvate + Oxygen <=> Homogentisate + CO2 (R02521, EC 1.13.11.27). Catalysed by 4-hydroxyphenylpyruvate dioxygenase: hppD (HEP81_04895).
L-Cysteine => [Enzyme]-S-sulfanylcysteine. [Enzyme]-cysteine + L-Cysteine <=> [Enzyme]-S-sulfanylcysteine + L-Alanine (R07460, EC 2.8.1.7). Catalysed by cysteine desulfurase: HEP81_02555, HEP81_05613.
Octanoic acid => [Lipoyl-carrier protein E2]-N6-octanoyl-L-lysine. ATP + Octanoic acid + Lipoyl-carrier protein E2 <=> [Lipoyl-carrier protein E2]-N6-octanoyl-L-lysine + AMP + Diphosphate (R12429, EC 6.3.1.20). Catalysed by lipoate---protein ligase: HEP81_01427.
THF-polyglutamate <=> THF-polyglutamate. ATP + THF-polyglutamate(n) + L-Glutamate <=> ADP + Orthophosphate + THF-polyglutamate(n+1) (R04241, EC 6.3.2.17). Catalysed by dihydrofolate synthase / folylpolyglutamate synthase: HEP81_05171.

## Other genes on the map
folK (HEP81_03538): 2-amino-4-hydroxy-6-hydroxymethyldihydropteridine diphosphokinase [K00950; EC 2.7.6.3]

## Modules complete in this genome
Adenine ribonucleotide biosynthesis, IMP => ADP,ATP (M00049)
Pyrimidine ribonucleotide biosynthesis, UMP => UDP/UTP,CDP/CTP (M00052)
NAD biosynthesis, aspartate => quinolinate => NAD (M00115)
Pantothenate biosynthesis, valine/L-aspartate => pantothenate (M00119)
Coenzyme A biosynthesis, pantothenate => CoA (M00120)
Heme biosynthesis, plants and bacteria, glutamate => heme (M00121)
Cobalamin biosynthesis, cobyrinate a,c-diamide => cobalamin (M00122)
Biotin biosynthesis, pimeloyl-ACP/CoA => biotin (M00123)
Siroheme biosynthesis, glutamyl-tRNA => siroheme (M00846)
Lipoic acid biosynthesis, plants and bacteria, octanoyl-ACP => dihydrolipoyl-E2/H (M00881)
Heme biosynthesis, bacteria, glutamyl-tRNA => coproporphyrin III => heme (M00926)
Pyridoxal phosphate biosynthesis, R5P + glyceraldehyde-3P + glutamine => pyridoxal-P (M00916)
Menaquinone biosynthesis, futalosine pathway (M00930)
